De Novo Triacylglycerol Biosynthesis TG(20:4(8Z,11Z,14Z,17Z)/20:4(5Z,8Z,11Z,14Z)/20:4(8Z,11Z,14Z,17Z)) (SMP0158105)

Organism: Bos taurus
Category: Metabolite Pathway / Metabolic
Propagated by homology from SMP0025971

Reactions among these elements:
1. Dihydroxyacetone phosphate + NADH => Glycerol 3-phosphate + NAD; catalyst: Glycerol-3-phosphate dehydrogenase [NAD(+)], cytoplasmic (GPD1)
2. Eicosatetraenoyl-CoA + Glycerol 3-phosphate => Coenzyme A + LysoPA(20:4(8Z,11Z,14Z,17Z)/0:0); catalyst: Glycerol-3-phosphate acyltransferase (GNPAT)
3. LysoPA(20:4(8Z,11Z,14Z,17Z)/0:0) + Arachidonyl-CoA => Coenzyme A + PA(20:4(8Z,11Z,14Z,17Z)/20:4(5Z,8Z,11Z,14Z)); catalyst: 1-Acyl-sn-glycerol-3-phosphate acyltransferase
4. PA(20:4(8Z,11Z,14Z,17Z)/20:4(5Z,8Z,11Z,14Z)) + Water => DG(20:4(8Z,11Z,14Z,17Z)/20:4(5Z,8Z,11Z,14Z)/0:0) + Phosphate; catalyst: Phosphatidate phosphatase
5. DG(20:4(8Z,11Z,14Z,17Z)/20:4(5Z,8Z,11Z,14Z)/0:0) + Eicosatetraenoyl-CoA => TG(20:4(8Z,11Z,14Z,17Z)/20:4(5Z,8Z,11Z,14Z)/20:4(8Z,11Z,14Z,17Z)) + Coenzyme A; catalyst: Diacylglycerol O-acyltransferase

Proteins:
Glycerol-3-phosphate dehydrogenase [NAD(+)], cytoplasmic (GPD1, Q5EA88)

Metabolites:
Arachidonyl-CoA; Coenzyme A; DG(20:4(8Z,11Z,14Z,17Z)/20:4(5Z,8Z,11Z,14Z)/0:0); Dihydroxyacetone phosphate; Eicosatetraenoyl-CoA; Glycerol 3-phosphate; Hydrogen Ion; LysoPA(20:4(8Z,11Z,14Z,17Z)/0:0); NAD; NADH; PA(20:4(8Z,11Z,14Z,17Z)/20:4(5Z,8Z,11Z,14Z)); Phosphate; TG(20:4(8Z,11Z,14Z,17Z)/20:4(5Z,8Z,11Z,14Z)/20:4(8Z,11Z,14Z,17Z)); Water

Description:
A triglyceride (TG, triacylglycerol, TAG, or triacylglyceride) is an ester derived from glycerol and three fatty acids. Triglycerides are the main constituents of body fat in humans and other animals, as well as vegetable fat. They are also present in the blood to enable the bidirectional transference of adipose fat and blood glucose from the liver, and are a major component of human skin oils. (Wikipedia) De novo biosynthesis of triglycerides is also known as the phosphatidic acid pathway, and it is mainly associated with the liver and adipose tissue. All membrane-localized enzymes are coloured dark green in the image. First, dihydroxyacetone phosphate (or glycerone phosphate) from glycolysis is used by the cytosolic enzyme glycerol-3-phosphate dehydrogenase [NAD(+)] to synthesize sn-glycerol 3-phosphate. Second, the mitochondrial outer membrane enzyme glycerol-3-phosphate acyltransferase esterifies an acyl-group to the sn-1 position of sn-glycerol 3-phosphate to form 1-acyl-sn-glycerol 3-phosphate (lysophosphatidic acid or LPA). The next three steps are localized to the endoplasmic reticulum membrane. The enzyme 1-acyl-sn-glycerol-3-phosphate acyltransferase converts LPA into phosphatidic acid (1,2-diacyl-sn-glycerol 3-phosphate) by esterifying an acyl-group to the sn-2 position of the glycerol backbone. Next, magnesium-dependent phosphatidate phosphatase catalyzes the conversion of phosphatidic acid into diacylglycerol. Last, the enzyme diacylglycerol O-acyltransferase synthesizes triacylglycerol from diacylglycerol and a fatty acyl-CoA.

References:
PMID 16305752, PMID 16276094, PMID 11860120, PMID 19393038, PMID 11827942, PMID 12077321